One subsystem of Mada85 (Talon-Jost/SynCom), a genome-scale metabolic model of an organism or community that the file does not name: 4 reactions and 3 genes.

reaction | equation | compartment | EC | gene rule | PMID
myristate-[acyl-carrier-protein] ligase | ATP + ACP + Myristic acid => PPi + H+ + AMP + Myristoyl-ACP | cytosol | 6.2.1.20 | gnl_DSMZ_unitig_0_quiver_consensus_1102191_1103885 or gnl_DSMZ_unitig_0_quiver_consensus_1386799_1385009 or gnl_DSMZ_unitig_0_quiver_consensus_3212064_3213656 | -
laurate-[acyl-carrier-protein] ligase | ATP + ACP + ddca => PPi + H+ + AMP + Dodecanoyl-ACP | cytosol | 6.2.1.20 | gnl_DSMZ_unitig_0_quiver_consensus_1102191_1103885 or gnl_DSMZ_unitig_0_quiver_consensus_1386799_1385009 or gnl_DSMZ_unitig_0_quiver_consensus_3212064_3213656 | -
acyl-[acyl-carrier-protein] synthetase  (n-C10:0) | ATP + ACP + Decanoate => PPi + H+ + AMP + Decanoyl-ACP | cytosol | 6.2.1.20 | gnl_DSMZ_unitig_0_quiver_consensus_1102191_1103885 or gnl_DSMZ_unitig_0_quiver_consensus_1386799_1385009 or gnl_DSMZ_unitig_0_quiver_consensus_3212064_3213656 | -
acyl-[acyl-carrier-protein] synthetase  (n-C8:0) | ATP + ACP + octanoate => PPi + H+ + AMP + Octanoyl-ACP | cytosol | 6.2.1.20 | gnl_DSMZ_unitig_0_quiver_consensus_1102191_1103885 or gnl_DSMZ_unitig_0_quiver_consensus_1386799_1385009 or gnl_DSMZ_unitig_0_quiver_consensus_3212064_3213656 | -

Genes: gnl_DSMZ_unitig_0_quiver_consensus_1102191_1103885, gnl_DSMZ_unitig_0_quiver_consensus_1386799_1385009, gnl_DSMZ_unitig_0_quiver_consensus_3212064_3213656

Subsystem: heptadecane biosynthesis